AGORA2 Escherichia coli DEC7D: Pyrimidine catabolism
Organism: Escherichia coli DEC7D
12 reactions and 17 genes.

1. ATP:2-deoxy-5-hydroxymethylcytidine-5-diphosphate phosphotransferase
   2-Deoxy-5-hydroxymethylcytidine-5-diphosphate + ATP <-> 2-Deoxy-5-hydroxymethylcytidine-5-triphosphate + ADP  (cytosol)
   Genes: WP_000963837.1

2. Cytosine Deaminase, EC 3.5.4.1
   cytosine + H2O + H+ -> Ammonium + uracil  (cytosol)
   Genes: BC04_RS21640 or WP_001299008.1

3. Pyrimidine-Nucleoside Phosphorylase (Uracil), EC 2.4.2.2, 2.4.2.3
   phosphate + Uridine <-> alpha-D-Ribose 1-phosphate + uracil  (cytosol)
   Genes: BC04_RS03200 or WP_000045180.1

4. Cytidine Deaminase, EC 3.5.4.5
   Cytidine + H2O + H+ -> Ammonium + Uridine  (cytosol)
   Genes: (BC04_RS12625 or WP_000553564.1) or BC04_RS20755

5. dCTP aminohydrolase (dUMP-forming)
   dCTP + 2 H2O -> dUMP + Ammonium + Diphosphate  (cytosol)
   Genes: BC04_RS12625 or WP_000553564.1

6. 5-Nucleotidase (dUMP), EC 3.1.3.5, 3.1.3.89
   dUMP + H2O -> Deoxyuridine + phosphate  (cytosol)
   Genes: BC04_RS09720

7. Deoxycytidine Deaminase, EC 3.5.4.5
   Deoxycytidine + H2O + H+ -> Deoxyuridine + Ammonium  (cytosol)
   Genes: (BC04_RS12625 or WP_000553564.1) or BC04_RS20755

8. Dihydropyrimidinase (5, 6-Dihydrouracil), EC 3.5.2.2
   5,6-dihydrouracil + H2O -> N-carbamoyl-beta-alaninate + H+  (cytosol)
   Genes: BC04_RS01490

9. Dihydropyrimidinase (Dihydrothymine), EC 3.5.2.2
   5,6-dihydrothymine + H2O -> 3-Ureidoisobutyrate + H+  (cytosol)
   Genes: BC04_RS01490

10. DUTP Diphosphatase, EC 3.6.1.-, 3.6.1.23, 3.6.1.9
   dUTP + H2O -> dUMP + H+ + Diphosphate  (cytosol)
   Genes: (WP_000976070.1 or BC04_RS04515) or (WP_001324525.1 or BC04_RS07365 or WP_001281927.1)

11. 5-Methylcytosine aminohydrolase, EC 3.5.4.1
   5-Methylcytosine + H2O + H+ -> Ammonium + Thymine  (cytosol)
   Genes: BC04_RS21640 or WP_001299008.1

12. Thymidine Phosphorylase, EC 2.4.2.2, 2.4.2.4
   phosphate + Thymidine <-> 2-Deoxy-D-ribose 1-phosphate + Thymine  (cytosol)
   Genes: BC04_RS23540 or WP_000477811.1

Genes: WP_000963837.1, BC04_RS21640, WP_001299008.1, BC04_RS12625, WP_000553564.1, BC04_RS20755, BC04_RS01490, WP_000976070.1, BC04_RS04515, WP_001324525.1, BC04_RS07365, WP_001281927.1, BC04_RS09720, BC04_RS03200, WP_000045180.1, BC04_RS23540, WP_000477811.1